A KEGG organism pathway
Organism: Usitatibacter palustris (Prokaryotes > Bacteria > Betaproteobacteria > Usitatibacter) (part 2 of 8)
Genes are placed on KEGG's reference pathway by orthology. The organism may not use every step.

Reaction sequence 6:
Step 9: (R)-2,3-Dihydroxy-3-methylpentanoate <=> (S)-3-Methyl-2-oxopentanoic acid. (R)-2,3-Dihydroxy-3-methylpentanoate <=> (S)-3-Methyl-2-oxopentanoic acid + H2O (R05070, EC 4.2.1.9). Catalysed by dihydroxy-acid dehydratase: ilvD.
Step 10: (S)-3-Methyl-2-oxopentanoic acid <=> L-Isoleucine. L-Isoleucine + 2-Oxoglutarate <=> (S)-3-Methyl-2-oxopentanoic acid + L-Glutamate (R02199, EC 2.6.1.42). Catalysed by branched-chain amino acid aminotransferase: ilvE.

Reaction sequence 7:
Step 1: 5-Phospho-alpha-D-ribose 1-diphosphate + L-Glutamine <=> 5-Phosphoribosylamine. 5-Phosphoribosylamine + Diphosphate + L-Glutamate <=> L-Glutamine + 5-Phospho-alpha-D-ribose 1-diphosphate + H2O (R01072, EC 2.4.2.14). Catalysed by amidophosphoribosyltransferase: purF (DSM104440_01493).
Step 2: 5-Phosphoribosylamine <=> 5'-Phosphoribosylglycinamide. ATP + 5-Phosphoribosylamine + Glycine <=> ADP + Orthophosphate + 5'-Phosphoribosylglycinamide (R04144, EC 6.3.4.13). Catalysed by phosphoribosylamine---glycine ligase: purD (DSM104440_00192).
Step 3: 5'-Phosphoribosylglycinamide <=> 5'-Phosphoribosyl-N-formylglycinamide. 10-Formyltetrahydrofolate + 5'-Phosphoribosylglycinamide <=> Tetrahydrofolate + 5'-Phosphoribosyl-N-formylglycinamide (R04325, EC 2.1.2.2). Catalysed by phosphoribosylglycinamide formyltransferase 1: purN (DSM104440_00814).
Step 4: 5'-Phosphoribosyl-N-formylglycinamide <=> 2-(Formamido)-N1-(5'-phosphoribosyl)acetamidine. ATP + 5'-Phosphoribosyl-N-formylglycinamide + L-Glutamine + H2O <=> ADP + Orthophosphate + 2-(Formamido)-N1-(5'-phosphoribosyl)acetamidine + L-Glutamate (R04463, EC 6.3.5.3). Catalysed by phosphoribosylformylglycinamidine synthase: purL (DSM104440_00882).
Step 5: 2-(Formamido)-N1-(5'-phosphoribosyl)acetamidine <=> Aminoimidazole ribotide. ATP + 2-(Formamido)-N1-(5'-phosphoribosyl)acetamidine <=> ADP + Orthophosphate + Aminoimidazole ribotide (R04208, EC 6.3.3.1). Catalysed by phosphoribosylformylglycinamidine cyclo-ligase: purM (DSM104440_00815).
Step 6: Aminoimidazole ribotide <=> 5-Carboxyamino-1-(5-phospho-D-ribosyl)imidazole. ATP + Aminoimidazole ribotide + HCO3- <=> ADP + Orthophosphate + 5-Carboxyamino-1-(5-phospho-D-ribosyl)imidazole (R07404, EC 6.3.4.18). Catalysed by 5-(carboxyamino)imidazole ribonucleotide synthase: purK (DSM104440_02339).
Step 7: 5-Carboxyamino-1-(5-phospho-D-ribosyl)imidazole <=> 1-(5-Phospho-D-ribosyl)-5-amino-4-imidazolecarboxylate (R07405, EC 5.4.99.18). Catalysed by 5-(carboxyamino)imidazole ribonucleotide mutase: purE (DSM104440_02338).
Step 8: 1-(5-Phospho-D-ribosyl)-5-amino-4-imidazolecarboxylate <=> 1-(5'-Phosphoribosyl)-5-amino-4-(N-succinocarboxamide)-imidazole. ATP + 1-(5-Phospho-D-ribosyl)-5-amino-4-imidazolecarboxylate + L-Aspartate <=> ADP + Orthophosphate + 1-(5'-Phosphoribosyl)-5-amino-4-(N-succinocarboxamide)-imidazole (R04591, EC 6.3.2.6). Catalysed by phosphoribosylaminoimidazole-succinocarboxamide synthase: purC (DSM104440_03277).
Step 9: 1-(5'-Phosphoribosyl)-5-amino-4-(N-succinocarboxamide)-imidazole <=> 1-(5'-Phosphoribosyl)-5-amino-4-imidazolecarboxamide. 1-(5'-Phosphoribosyl)-5-amino-4-(N-succinocarboxamide)-imidazole <=> Fumarate + 1-(5'-Phosphoribosyl)-5-amino-4-imidazolecarboxamide (R04559, EC 4.3.2.2). Catalysed by adenylosuccinate lyase: purB (DSM104440_01243).
Step 10: 1-(5'-Phosphoribosyl)-5-amino-4-imidazolecarboxamide <=> 1-(5'-Phosphoribosyl)-5-formamido-4-imidazolecarboxamide. 10-Formyltetrahydrofolate + 1-(5'-Phosphoribosyl)-5-amino-4-imidazolecarboxamide <=> Tetrahydrofolate + 1-(5'-Phosphoribosyl)-5-formamido-4-imidazolecarboxamide (R04560, EC 2.1.2.3). Catalysed by phosphoribosylaminoimidazolecarboxamide formyltransferase / IMP cyclohydrolase: purH (DSM104440_00191).
Step 11: 1-(5'-Phosphoribosyl)-5-formamido-4-imidazolecarboxamide <=> IMP. IMP + H2O <=> 1-(5'-Phosphoribosyl)-5-formamido-4-imidazolecarboxamide (R01127, EC 3.5.4.10). Catalysed by phosphoribosylaminoimidazolecarboxamide formyltransferase / IMP cyclohydrolase: purH.

Reaction sequence 8:
Step 1: 5-Phospho-alpha-D-ribose 1-diphosphate <=> 1-(5-Phospho-D-ribosyl)-ATP. 1-(5-Phospho-D-ribosyl)-ATP + Diphosphate <=> ATP + 5-Phospho-alpha-D-ribose 1-diphosphate (R01071, EC 2.4.2.17). Catalysed by ATP phosphoribosyltransferase: hisG (DSM104440_03213); ATP phosphoribosyltransferase regulatory subunit: hisZ (DSM104440_02519).
Step 2: 1-(5-Phospho-D-ribosyl)-ATP <=> Phosphoribosyl-AMP. 1-(5-Phospho-D-ribosyl)-ATP + H2O <=> Phosphoribosyl-AMP + Diphosphate (R04035, EC 3.6.1.31). Catalysed by phosphoribosyl-ATP pyrophosphohydrolase: hisE (DSM104440_03205).
Step 3: Phosphoribosyl-AMP <=> 5-(5-Phospho-D-ribosylaminoformimino)-1-(5-phosphoribosyl)-imidazole-4-carboxamide. Phosphoribosyl-AMP + H2O <=> 5-(5-Phospho-D-ribosylaminoformimino)-1-(5-phosphoribosyl)-imidazole-4-carboxamide (R04037, EC 3.5.4.19). Catalysed by phosphoribosyl-AMP cyclohydrolase: hisI (DSM104440_03206).
Step 4: 5-(5-Phospho-D-ribosylaminoformimino)-1-(5-phosphoribosyl)-imidazole-4-carboxamide <=> N-(5'-Phospho-D-1'-ribulosylformimino)-5-amino-1-(5''-phospho-D-ribosyl)-4-imidazolecarboxamide (R04640, EC 5.3.1.16). Catalysed by phosphoribosylformimino-5-aminoimidazole carboxamide ribotide isomerase: hisA (DSM104440_03208).
Step 5: N-(5'-Phospho-D-1'-ribulosylformimino)-5-amino-1-(5''-phospho-D-ribosyl)-4-imidazolecarboxamide <=> D-erythro-1-(Imidazol-4-yl)glycerol 3-phosphate. N-(5'-Phospho-D-1'-ribulosylformimino)-5-amino-1-(5''-phospho-D-ribosyl)-4-imidazolecarboxamide + L-Glutamine <=> D-erythro-1-(Imidazol-4-yl)glycerol 3-phosphate + 1-(5'-Phosphoribosyl)-5-amino-4-imidazolecarboxamide + L-Glutamate (R04558, EC 4.3.2.10). Catalysed by imidazole glycerol-phosphate synthase subunit HisF: hisF (DSM104440_03207); imidazole glycerol-phosphate synthase subunit HisH: hisH (DSM104440_03209).
Step 6: D-erythro-1-(Imidazol-4-yl)glycerol 3-phosphate <=> 3-(Imidazol-4-yl)-2-oxopropyl phosphate. D-erythro-1-(Imidazol-4-yl)glycerol 3-phosphate <=> 3-(Imidazol-4-yl)-2-oxopropyl phosphate + H2O (R03457, EC 4.2.1.19). Catalysed by imidazoleglycerol-phosphate dehydratase: hisB (DSM104440_03210).
Step 7: 3-(Imidazol-4-yl)-2-oxopropyl phosphate <=> L-Histidinol phosphate. L-Histidinol phosphate + 2-Oxoglutarate <=> 3-(Imidazol-4-yl)-2-oxopropyl phosphate + L-Glutamate (R03243, EC 2.6.1.9). Catalysed by histidinol-phosphate aminotransferase: hisC (DSM104440_02368), hisC2 (DSM104440_03211).
Step 8: L-Histidinol phosphate <=> L-Histidinol. L-Histidinol phosphate + H2O <=> L-Histidinol + Orthophosphate (R03013, EC 3.1.3.15). Catalysed by histidinol-phosphatase: serB1 (DSM104440_00818).
Step 9: L-Histidinol <=> L-Histidinal. L-Histidinol + NAD+ <=> L-Histidinal + NADH + H+ (R03012, EC 1.1.1.23). Catalysed by histidinol dehydrogenase: hisD (DSM104440_03212).
Step 10: L-Histidinal <=> L-Histidine. L-Histidinal + H2O + NAD+ <=> L-Histidine + NADH + H+ (R01163, EC 1.1.1.23). Catalysed by histidinol dehydrogenase: hisD.

Reaction sequence 9:
Step 1: alpha-D-Glucose <=> alpha-D-Glucose 6-phosphate. ATP + alpha-D-Glucose <=> ADP + alpha-D-Glucose 6-phosphate (R01786, EC 2.7.1.2). Catalysed by glucokinase: glk (DSM104440_00852).
Step 2: alpha-D-Glucose 6-phosphate <=> D-Fructose 6-phosphate (R13199, EC 5.3.1.9). Catalysed by glucose-6-phosphate isomerase: pgi (DSM104440_02887).
Step 3: D-Fructose 6-phosphate <=> D-Fructose 1,6-bisphosphate. ATP + D-Fructose 6-phosphate <=> ADP + D-Fructose 1,6-bisphosphate (R00756, EC 2.7.1.11). Catalysed by ATP-dependent phosphofructokinase / diphosphate-dependent phosphofructokinase: pfp (DSM104440_02803).
Step 4: D-Fructose 1,6-bisphosphate <=> Glycerone phosphate + D-Glyceraldehyde 3-phosphate (R01068, EC 4.1.2.13). Catalysed by fructose-bisphosphate aldolase, class II: cbbA (DSM104440_03276).
Step 5: Glycerone phosphate <=> D-Glyceraldehyde 3-phosphate. D-Glyceraldehyde 3-phosphate <=> Glycerone phosphate (R01015, EC 5.3.1.1). Catalysed by triosephosphate isomerase (TIM): tpiA (DSM104440_02916).
Step 6: D-Glyceraldehyde 3-phosphate <=> 3-Phospho-D-glyceroyl phosphate. D-Glyceraldehyde 3-phosphate + Orthophosphate + NAD+ <=> 3-Phospho-D-glyceroyl phosphate + NADH + H+ (R01061, EC 1.2.1.12). Catalysed by glyceraldehyde 3-phosphate dehydrogenase (phosphorylating): gap (DSM104440_03270).
Step 7: 3-Phospho-D-glyceroyl phosphate <=> 3-Phospho-D-glycerate. ATP + 3-Phospho-D-glycerate <=> ADP + 3-Phospho-D-glyceroyl phosphate (R01512, EC 2.7.2.3). Catalysed by phosphoglycerate kinase: pgk (DSM104440_03273).
Step 8: 3-Phospho-D-glycerate <=> 2-Phospho-D-glycerate. 2-Phospho-D-glycerate <=> 3-Phospho-D-glycerate (R01518, EC 5.4.2.11). Catalysed by 2,3-bisphosphoglycerate-dependent phosphoglycerate mutase: gpmA (DSM104440_00690); 2,3-bisphosphoglycerate-dependent phosphoglycerate mutase: pspB (DSM104440_02325).
Step 9: 2-Phospho-D-glycerate <=> Phosphoenolpyruvate. 2-Phospho-D-glycerate <=> Phosphoenolpyruvate + H2O (R00658, EC 4.2.1.11). Catalysed by enolase 1/2/3: eno (DSM104440_02832).
Step 10: Phosphoenolpyruvate <=> Pyruvate. ATP + Pyruvate <=> ADP + Phosphoenolpyruvate (R00200, EC 2.7.1.40). Catalysed by pyruvate kinase: pykA (DSM104440_03274).

Reaction sequence 10:
Step 1: L-Aspartate <=> 4-Phospho-L-aspartate. ATP + L-Aspartate <=> ADP + 4-Phospho-L-aspartate (R00480, EC 2.7.2.4). Catalysed by aspartate kinase: lysC (DSM104440_01095).
Step 2: 4-Phospho-L-aspartate <=> L-Aspartate 4-semialdehyde. L-Aspartate 4-semialdehyde + Orthophosphate + NADP+ <=> 4-Phospho-L-aspartate + NADPH + H+ (R02291, EC 1.2.1.11). Catalysed by aspartate-semialdehyde dehydrogenase: asd (DSM104440_01484).
Step 3: L-Aspartate 4-semialdehyde <=> (2S,4S)-4-Hydroxy-2,3,4,5-tetrahydrodipicolinate. L-Aspartate 4-semialdehyde + Pyruvate <=> (2S,4S)-4-Hydroxy-2,3,4,5-tetrahydrodipicolinate + H2O (R10147, EC 4.3.3.7). Catalysed by 4-hydroxy-tetrahydrodipicolinate synthase: araD (DSM104440_00826), dapA (DSM104440_01179).
Step 4: (2S,4S)-4-Hydroxy-2,3,4,5-tetrahydrodipicolinate <=> 2,3,4,5-Tetrahydrodipicolinate. 2,3,4,5-Tetrahydrodipicolinate + NAD+ + H2O <=> (2S,4S)-4-Hydroxy-2,3,4,5-tetrahydrodipicolinate + NADH + H+ (R04198, EC 1.17.1.8). Catalysed by 4-hydroxy-tetrahydrodipicolinate reductase: dapB (DSM104440_02935). Alternatively: 2,3,4,5-Tetrahydrodipicolinate + NADP+ + H2O <=> (2S,4S)-4-Hydroxy-2,3,4,5-tetrahydrodipicolinate + NADPH + H+ (R04199, EC 1.17.1.8). Catalysed by 4-hydroxy-tetrahydrodipicolinate reductase: dapB.
Step 5: 2,3,4,5-Tetrahydrodipicolinate <=> N-Succinyl-2-L-amino-6-oxoheptanedioate. Succinyl-CoA + 2,3,4,5-Tetrahydrodipicolinate + H2O <=> CoA + N-Succinyl-2-L-amino-6-oxoheptanedioate (R04365, EC 2.3.1.117). Catalysed by 2,3,4,5-tetrahydropyridine-2,6-dicarboxylate N-succinyltransferase: dapD (DSM104440_00920).
Step 6: N-Succinyl-2-L-amino-6-oxoheptanedioate <=> N-Succinyl-LL-2,6-diaminoheptanedioate. N-Succinyl-LL-2,6-diaminoheptanedioate + 2-Oxoglutarate <=> N-Succinyl-2-L-amino-6-oxoheptanedioate + L-Glutamate (R04475, EC 2.6.1.17). Catalysed by acetylornithine/N-succinyldiaminopimelate aminotransferase: argD (DSM104440_03241); N-succinyldiaminopimelate aminotransferase: dapL (DSM104440_00921).
Step 7: N-Succinyl-LL-2,6-diaminoheptanedioate <=> LL-2,6-Diaminoheptanedioate. N-Succinyl-LL-2,6-diaminoheptanedioate + H2O <=> Succinate + LL-2,6-Diaminoheptanedioate (R02734, EC 3.5.1.18). Catalysed by succinyl-diaminopimelate desuccinylase: dapE_1 (DSM104440_00916), dapE_3 (DSM104440_03278).
Step 8: LL-2,6-Diaminoheptanedioate <=> meso-2,6-Diaminoheptanedioate (R02735, EC 5.1.1.7). Catalysed by diaminopimelate epimerase: dapF (DSM104440_03119).
Step 9: meso-2,6-Diaminoheptanedioate <=> L-Lysine. meso-2,6-Diaminoheptanedioate <=> L-Lysine + CO2 (R00451, EC 4.1.1.20). Catalysed by diaminopimelate decarboxylase: lysA (DSM104440_03698).

Reaction sequence 11 (genes listed for only part of it):
Step 1: L-Aspartate <=> 4-Phospho-L-aspartate. Reaction R00480 (lysC), as in step 1 of reaction sequence 10.
Step 2: 4-Phospho-L-aspartate <=> L-Aspartate 4-semialdehyde. Reaction R02291 (asd), as in step 2 of reaction sequence 10.
Step 3: L-Aspartate 4-semialdehyde <=> L-Homoserine. L-Homoserine + NAD+ <=> L-Aspartate 4-semialdehyde + NADH + H+ (R01773, EC 1.1.1.3). Catalysed by homoserine dehydrogenase: hom (DSM104440_02206). Alternatively: L-Homoserine + NADP+ <=> L-Aspartate 4-semialdehyde + NADPH + H+ (R01775, EC 1.1.1.3). Catalysed by homoserine dehydrogenase: hom.
Step 4: L-Homoserine <=> O-Succinyl-L-homoserine. Succinyl-CoA + L-Homoserine <=> CoA + O-Succinyl-L-homoserine (R01777, EC 2.3.1.46). Catalysed by homoserine O-acetyltransferase/O-succinyltransferase: metXA_1 (DSM104440_02676), metXS (DSM104440_03661).
Step 5: O-Succinyl-L-homoserine <=> L-Cystathionine. O-Succinyl-L-homoserine + L-Cysteine <=> L-Cystathionine + Succinate (R03260, EC 2.5.1.48). Catalysed by cystathionine gamma-synthase: metB (DSM104440_02076).
Step 6: From the product of step 3: L-Homoserine <=> O-Phospho-L-homoserine. ATP + L-Homoserine <=> ADP + O-Phospho-L-homoserine (R01771, EC 2.7.1.39). Catalysed by homoserine kinase type II: thrB (DSM104440_00173).
Step 7: O-Phospho-L-homoserine <=> L-Cystathionine. Reaction R13363. No gene is listed for this step.
Step 8: L-Cystathionine <=> L-Homocysteine. L-Cystathionine + H2O <=> L-Homocysteine + Ammonia + Pyruvate (R01286, EC 4.4.1.13). Catalysed by cysteine-S-conjugate beta-lyase: metC (DSM104440_00261).
Step 9: L-Homocysteine <=> L-Methionine. 5-Methyltetrahydrofolate + L-Homocysteine <=> Tetrahydrofolate + L-Methionine (R00946, EC 2.1.1.13). Catalysed by 5-methyltetrahydrofolate--homocysteine methyltransferase: metH (DSM104440_03392). Alternatively: 5-Methyltetrahydropteroyltri-L-glutamate + L-Homocysteine <=> Tetrahydropteroyltri-L-glutamate + L-Methionine (R04405, EC 2.1.1.14). Catalysed by 5-methyltetrahydropteroyltriglutamate--homocysteine methyltransferase: metE (DSM104440_02696).

Reaction sequence 12:
Step 1: Malonyl-[acyl-carrier protein] <=> Malonyl-[acp] methyl ester. S-Adenosyl-L-methionine + Malonyl-[acyl-carrier protein] <=> S-Adenosyl-L-homocysteine + Malonyl-[acp] methyl ester (R09543, EC 2.1.1.197). Catalysed by malonyl-CoA O-methyltransferase: bioC (DSM104440_00665).
Step 2: Malonyl-[acp] methyl ester <=> 3-Ketoglutaryl-[acp] methyl ester. Malonyl-[acp] methyl ester + Malonyl-[acyl-carrier protein] <=> 3-Ketoglutaryl-[acp] methyl ester + CO2 + Acyl-carrier protein (R10115, EC 2.3.1.179, 2.3.1.41). Catalysed by 3-oxoacyl-[acyl-carrier-protein] synthase I: DSM104440_02551; 3-oxoacyl-[acyl-carrier-protein] synthase II: fabF.
Step 3: 3-Ketoglutaryl-[acp] methyl ester <=> 3-Hydroxyglutaryl-[acp] methyl ester. 3-Ketoglutaryl-[acp] methyl ester + NADPH + H+ <=> 3-Hydroxyglutaryl-[acp] methyl ester + NADP+ (R10116, EC 1.1.1.100). Catalysed by 3-oxoacyl-[acyl-carrier protein] reductase: fabG_1, fabG_2, fabG_3.
Step 4: 3-Hydroxyglutaryl-[acp] methyl ester <=> Enoylglutaryl-[acp] methyl ester. 3-Hydroxyglutaryl-[acp] methyl ester <=> Enoylglutaryl-[acp] methyl ester + H2O (R10117, EC 4.2.1.59). Catalysed by 3-hydroxyacyl-[acyl-carrier-protein] dehydratase: fabZ.
Step 5: Enoylglutaryl-[acp] methyl ester <=> Glutaryl-[acp] methyl ester. Enoylglutaryl-[acp] methyl ester + NADPH + H+ <=> Glutaryl-[acp] methyl ester + NADP+ (R10118, EC 1.3.1.10). Catalysed by enoyl-[acyl-carrier protein] reductase I: fabI.
Step 6: Glutaryl-[acp] methyl ester <=> 3-Ketopimeloyl-[acp] methyl ester. Glutaryl-[acp] methyl ester + Malonyl-[acyl-carrier protein] <=> 3-Ketopimeloyl-[acp] methyl ester + CO2 + Acyl-carrier protein (R10119, EC 2.3.1.179, 2.3.1.41). Catalysed by 3-oxoacyl-[acyl-carrier-protein] synthase I: DSM104440_02551; 3-oxoacyl-[acyl-carrier-protein] synthase II: fabF.
Step 7: 3-Ketopimeloyl-[acp] methyl ester <=> 3-Hydroxypimeloyl-[acp] methyl ester. 3-Ketopimeloyl-[acp] methyl ester + NADPH + H+ <=> 3-Hydroxypimeloyl-[acp] methyl ester + NADP+ (R10120, EC 1.1.1.100). Catalysed by 3-oxoacyl-[acyl-carrier protein] reductase: fabG_1, fabG_2, fabG_3.
Step 8: 3-Hydroxypimeloyl-[acp] methyl ester <=> Enoylpimeloyl-[acp] methyl ester. 3-Hydroxypimeloyl-[acp] methyl ester <=> Enoylpimeloyl-[acp] methyl ester + H2O (R10121, EC 4.2.1.59). Catalysed by 3-hydroxyacyl-[acyl-carrier-protein] dehydratase: fabZ.
Step 9: Enoylpimeloyl-[acp] methyl ester <=> Pimeloyl-[acyl-carrier protein] methyl ester. Enoylpimeloyl-[acp] methyl ester + NADPH + H+ <=> Pimeloyl-[acyl-carrier protein] methyl ester + NADP+ (R10122, EC 1.3.1.10). Catalysed by enoyl-[acyl-carrier protein] reductase I: fabI.
Step 10: Pimeloyl-[acyl-carrier protein] methyl ester <=> Pimeloyl-[acyl-carrier protein]. Pimeloyl-[acyl-carrier protein] methyl ester + H2O <=> Pimeloyl-[acyl-carrier protein] + Methanol (R09725, EC 3.1.1.85). Catalysed by pimeloyl-[acyl-carrier protein] methyl ester esterase: bioH (DSM104440_00666).

Reaction sequence 13:
Step 1: ADP <=> dADP. dADP + Thioredoxin disulfide + H2O <=> Thioredoxin + ADP (R02017, EC 1.17.4.1). Catalysed by ribonucleoside-diphosphate reductase alpha chain: DSM104440_02757, DSM104440_03646; ribonucleoside-diphosphate reductase beta chain: nrdB (DSM104440_02755).
Step 2: dADP <=> dATP. ATP + dADP <=> ADP + dATP (R01137, EC 2.7.4.6). Catalysed by nucleoside-diphosphate kinase: ndk (DSM104440_02533).
Step 3: New starting compound: GDP <=> dGDP. dGDP + Thioredoxin disulfide + H2O <=> GDP + Thioredoxin (R02019, EC 1.17.4.1). Catalysed by ribonucleoside-diphosphate reductase alpha chain: DSM104440_02757, DSM104440_03646; ribonucleoside-diphosphate reductase beta chain: nrdB.
Step 4: dGDP <=> dGTP. ATP + dGDP <=> ADP + dGTP (R01857, EC 2.7.4.6). Catalysed by nucleoside-diphosphate kinase: ndk.
Step 5: New starting compound: CDP <=> dCDP. dCDP + Thioredoxin disulfide + H2O <=> Thioredoxin + CDP (R02024, EC 1.17.4.1). Catalysed by ribonucleoside-diphosphate reductase alpha chain: DSM104440_02757, DSM104440_03646; ribonucleoside-diphosphate reductase beta chain: nrdB.
Step 6: dCDP <=> dCTP. ATP + dCDP <=> ADP + dCTP (R02326, EC 2.7.4.6). Catalysed by nucleoside-diphosphate kinase: ndk.
Step 7: New starting compound: UDP <=> dUDP. dUDP + Thioredoxin disulfide + H2O <=> Thioredoxin + UDP (R02018, EC 1.17.4.1). Catalysed by ribonucleoside-diphosphate reductase alpha chain: DSM104440_02757, DSM104440_03646; ribonucleoside-diphosphate reductase beta chain: nrdB.
Step 8: dUDP <=> dUTP. ATP + dUDP <=> ADP + dUTP (R02331, EC 2.7.4.6). Catalysed by nucleoside-diphosphate kinase: ndk.

Reaction sequence 14:
Step 1: Phosphoenolpyruvate + D-Erythrose 4-phosphate <=> 2-Dehydro-3-deoxy-D-arabino-heptonate 7-phosphate. Phosphoenolpyruvate + D-Erythrose 4-phosphate + H2O <=> 2-Dehydro-3-deoxy-D-arabino-heptonate 7-phosphate + Orthophosphate (R01826, EC 2.5.1.54). Catalysed by 3-deoxy-7-phosphoheptulonate synthase: aroG_1 (DSM104440_02542), aroG_2 (DSM104440_02543); 3-deoxy-7-phosphoheptulonate synthase: aroF (DSM104440_02541).
Step 2: 2-Dehydro-3-deoxy-D-arabino-heptonate 7-phosphate <=> 3-Dehydroquinate. 2-Dehydro-3-deoxy-D-arabino-heptonate 7-phosphate <=> 3-Dehydroquinate + Orthophosphate (R03083, EC 4.2.3.4). Catalysed by 3-dehydroquinate synthase: aroB (DSM104440_00020).
Step 3: 3-Dehydroquinate <=> 3-Dehydroshikimate. 3-Dehydroquinate <=> 3-Dehydroshikimate + H2O (R03084, EC 4.2.1.10). Catalysed by 3-dehydroquinate dehydratase II: aroQ (DSM104440_03740).
Step 4: 3-Dehydroshikimate <=> Shikimate. Shikimate + NADP+ <=> 3-Dehydroshikimate + NADPH + H+ (R02413, EC 1.1.1.25). Catalysed by shikimate dehydrogenase: aroE (DSM104440_03703).
Step 5: Shikimate <=> Shikimate 3-phosphate. ATP + Shikimate <=> ADP + Shikimate 3-phosphate (R02412, EC 2.7.1.71). Catalysed by shikimate kinase: aroK (DSM104440_00021); shikimate kinase / 3-dehydroquinate synthase: aroB.
Step 6: Shikimate 3-phosphate <=> 5-O-(1-Carboxyvinyl)-3-phosphoshikimate. Phosphoenolpyruvate + Shikimate 3-phosphate <=> Orthophosphate + 5-O-(1-Carboxyvinyl)-3-phosphoshikimate (R03460, EC 2.5.1.19). Catalysed by 3-phosphoshikimate 1-carboxyvinyltransferase: aroA (DSM104440_02366).
Step 7: 5-O-(1-Carboxyvinyl)-3-phosphoshikimate <=> Chorismate. 5-O-(1-Carboxyvinyl)-3-phosphoshikimate <=> Chorismate + Orthophosphate (R01714, EC 4.2.3.5). Catalysed by chorismate synthase: aroC (DSM104440_01467).

Reaction sequence 15:
Step 1: D-Fructose 6-phosphate <=> D-Glucosamine 6-phosphate. L-Glutamine + D-Fructose 6-phosphate <=> L-Glutamate + D-Glucosamine 6-phosphate (R00768, EC 2.6.1.16). Catalysed by glutamine---fructose-6-phosphate transaminase (isomerizing): glmS_1 (DSM104440_03573), glmS_2 (DSM104440_03788).
Step 2: D-Glucosamine 6-phosphate <=> alpha-D-Glucosamine 1-phosphate. alpha-D-Glucosamine 1-phosphate <=> D-Glucosamine 6-phosphate (R02060, EC 5.4.2.10). Catalysed by phosphoglucosamine mutase: glmM (DSM104440_02926).
Step 3: alpha-D-Glucosamine 1-phosphate <=> N-Acetyl-alpha-D-glucosamine 1-phosphate. Acetyl-CoA + alpha-D-Glucosamine 1-phosphate <=> CoA + N-Acetyl-alpha-D-glucosamine 1-phosphate (R05332, EC 2.3.1.157). Catalysed by bifunctional UDP-N-acetylglucosamine pyrophosphorylase / glucosamine-1-phosphate N-acetyltransferase: glmU (DSM104440_03794).
Step 4: N-Acetyl-alpha-D-glucosamine 1-phosphate <=> UDP-N-acetyl-alpha-D-glucosamine. UTP + N-Acetyl-alpha-D-glucosamine 1-phosphate <=> Diphosphate + UDP-N-acetyl-alpha-D-glucosamine (R00416, EC 2.7.7.23). Catalysed by bifunctional UDP-N-acetylglucosamine pyrophosphorylase / glucosamine-1-phosphate N-acetyltransferase: glmU.
Step 5: UDP-N-acetyl-alpha-D-glucosamine <=> UDP-N-acetyl-3-(1-carboxyvinyl)-D-glucosamine. Phosphoenolpyruvate + UDP-N-acetyl-alpha-D-glucosamine <=> UDP-N-acetyl-3-(1-carboxyvinyl)-D-glucosamine + Orthophosphate (R00660, EC 2.5.1.7). Catalysed by UDP-N-acetylglucosamine 1-carboxyvinyltransferase: murA (DSM104440_03214).
Step 6: UDP-N-acetyl-3-(1-carboxyvinyl)-D-glucosamine <=> UDP-N-acetylmuramate. UDP-N-acetylmuramate + NAD+ <=> UDP-N-acetyl-3-(1-carboxyvinyl)-D-glucosamine + NADH + H+ (R03191, EC 1.3.1.98). Catalysed by UDP-N-acetylmuramate dehydrogenase: murB (DSM104440_00646). Alternatively: UDP-N-acetylmuramate + NADP+ <=> UDP-N-acetyl-3-(1-carboxyvinyl)-D-glucosamine + NADPH + H+ (R03192, EC 1.3.1.98). Catalysed by UDP-N-acetylmuramate dehydrogenase: murB.

Reaction sequence 16 (genes listed for only part of it):
Step 1: Oxaloacetate + Propanoyl-CoA <=> 2-Methylcitrate. 2-Methylcitrate + CoA <=> Propanoyl-CoA + Oxaloacetate + H2O (R00931, EC 2.3.3.5). Catalysed by 2-methylcitrate synthase: prpC_2.
Step 2: 2-Methylcitrate <=> 2-Methyl-trans-aconitate. Reaction R11263. No gene is listed for this step.
Step 3: 2-Methyl-trans-aconitate <=> (Z)-But-2-ene-1,2,3-tricarboxylate. Reaction R11264. No gene is listed for this step.
  Alternative to steps 2-3: 2-Methylcitrate <=> (Z)-But-2-ene-1,2,3-tricarboxylate. 2-Methylcitrate <=> (Z)-But-2-ene-1,2,3-tricarboxylate + H2O (R04424, EC 4.2.1.79). Catalysed by 2-methylcitrate dehydratase: prpD (DSM104440_01699).
Step 4: (Z)-But-2-ene-1,2,3-tricarboxylate <=> (2S,3R)-3-Hydroxybutane-1,2,3-tricarboxylate. (2S,3R)-3-Hydroxybutane-1,2,3-tricarboxylate <=> (Z)-But-2-ene-1,2,3-tricarboxylate + H2O (R04425, EC 4.2.1.99). Catalysed by aconitate hydratase A / 2-methylisocitrate dehydratase: citB.
Step 5: (2S,3R)-3-Hydroxybutane-1,2,3-tricarboxylate <=> Succinate. (2S,3R)-3-Hydroxybutane-1,2,3-tricarboxylate <=> Pyruvate + Succinate (R00409, EC 4.1.3.30). Catalysed by isocitrate/methylisocitrate lyase: aceA (DSM104440_00519); methylisocitrate lyase: prpB (DSM104440_01702).
Step 6: Succinate <=> Fumarate. Reaction R02164 (frdA_1, sdhA, sdhB, sdhC, sdhD, frdA_2, frdB_2, DSM104440_03456, DSM104440_03455, frdB_1, frdC), as in step 8 of reaction sequence 3.
Step 7: Fumarate <=> (S)-Malate. Reaction R01082 (fumA, ttdA, fumC), as in step 9 of reaction sequence 3.
Step 8: (S)-Malate <=> Oxaloacetate. Reaction R00342 (mdh_2), as in step 10 of reaction sequence 3.

Reaction sequence 17:
Step 1: Chorismate <=> Anthranilate. Chorismate + Ammonia <=> Anthranilate + Pyruvate + H2O (R00985, EC 4.1.3.27). Catalysed by anthranilate synthase component I: trpE (DSM104440_00478); anthranilate synthase component II: trpG (DSM104440_00479). Alternatively: Chorismate + L-Glutamine <=> Anthranilate + Pyruvate + L-Glutamate (R00986, EC 4.1.3.27). Catalysed by anthranilate synthase component I: trpE; anthranilate synthase component II: trpG.
Step 2: Anthranilate <=> N-(5-Phospho-D-ribosyl)anthranilate. N-(5-Phospho-D-ribosyl)anthranilate + Diphosphate <=> Anthranilate + 5-Phospho-alpha-D-ribose 1-diphosphate (R01073, EC 2.4.2.18). Catalysed by anthranilate phosphoribosyltransferase: trpD (DSM104440_00480).
Step 3: N-(5-Phospho-D-ribosyl)anthranilate <=> 1-(2-Carboxyphenylamino)-1-deoxy-D-ribulose 5-phosphate (R03509, EC 5.3.1.24). Catalysed by phosphoribosylanthranilate isomerase: trpF (DSM104440_01487).
Step 4: 1-(2-Carboxyphenylamino)-1-deoxy-D-ribulose 5-phosphate <=> Indoleglycerol phosphate. 1-(2-Carboxyphenylamino)-1-deoxy-D-ribulose 5-phosphate <=> Indoleglycerol phosphate + CO2 + H2O (R03508, EC 4.1.1.48). Catalysed by indole-3-glycerol phosphate synthase: trpC (DSM104440_00481).
Step 5: Indoleglycerol phosphate <=> L-Tryptophan. L-Serine + Indoleglycerol phosphate <=> L-Tryptophan + D-Glyceraldehyde 3-phosphate + H2O (R02722, EC 4.2.1.20). Catalysed by tryptophan synthase alpha chain: trpA (DSM104440_01489); tryptophan synthase beta chain: trpB (DSM104440_01488).

Reaction sequence 18:
Step 1: Acetyl-CoA + Oxaloacetate <=> Citrate. Reaction R00351 (gltA, prpC_2), as in step 1 of reaction sequence 3.
Step 2: Citrate <=> cis-Aconitate. Reaction R01325 (citB), as in step 2 of reaction sequence 3.
Step 3: cis-Aconitate <=> Isocitrate. Reaction R01900 (citB), as in step 2 of reaction sequence 3.
Step 4: Isocitrate <=> Glyoxylate. Isocitrate <=> Succinate + Glyoxylate (R00479, EC 4.1.3.1). Catalysed by isocitrate/methylisocitrate lyase: aceA.
Step 5: Acetyl-CoA + Glyoxylate <=> (S)-Malate. (S)-Malate + CoA <=> Acetyl-CoA + H2O + Glyoxylate (R00472, EC 2.3.3.9). Catalysed by malate synthase: aceB_1 (DSM104440_00518), aceB_2 (DSM104440_03688).
Step 6: (S)-Malate <=> Oxaloacetate. Reaction R00342 (mdh_2), as in step 10 of reaction sequence 3.

Reaction sequence 19:
Step 1: UDP <=> dUDP. Reaction R02018 (DSM104440_02757, DSM104440_03646, nrdB), as in step 7 of reaction sequence 13.
Step 2: dUDP <=> dUTP. Reaction R02331 (ndk), as in step 8 of reaction sequence 13.
Step 3: dUTP <=> dUMP. dUTP + H2O <=> dUMP + Diphosphate (R02100, EC 3.6.1.23). Catalysed by dUTP diphosphatase: dut (DSM104440_00802).
Step 4: dUMP <=> dTMP. dUMP + 5,10-Methylenetetrahydrofolate <=> Dihydrofolate + dTMP (R02101, EC 2.1.1.45). Catalysed by thymidylate synthase: thyA (DSM104440_01277).
Step 5: dTMP <=> dTDP. ATP + dTMP <=> ADP + dTDP (R02094, EC 2.7.4.9). Catalysed by dTMP kinase: tmk (DSM104440_02020).
Step 6: dTDP <=> dTTP. ATP + dTDP <=> ADP + dTTP (R02093, EC 2.7.4.6). Catalysed by nucleoside-diphosphate kinase: ndk.

Reaction sequence 20 (genes listed for only part of it):
Step 1: AMP <=> IMP. Reaction R00181. No gene is listed for this step.
Step 2: IMP <=> Inosine. IMP + H2O <=> Inosine + Orthophosphate (R01126, EC 3.1.3.5). Catalysed by 5'-nucleotidase: yhcR (DSM104440_02106); 5'/3'-nucleotidase: surE (DSM104440_02225).
Step 3: From the substrate of step 1: AMP <=> Adenosine. AMP + H2O <=> Adenosine + Orthophosphate (R00183, EC 3.1.3.5). Catalysed by 5'-nucleotidase: yhcR; 5'/3'-nucleotidase: surE.
Step 4: Adenosine <=> Inosine. Adenosine + H2O <=> Inosine + Ammonia (R01560, EC 3.5.4.4). Catalysed by adenosine deaminase: add (DSM104440_02094); purine-nucleoside/S-methyl-5'-thioadenosine phosphorylase / adenosine deaminase: yfiH (DSM104440_02309).
Step 5: Inosine <=> Hypoxanthine. Inosine + Orthophosphate <=> Hypoxanthine + alpha-D-Ribose 1-phosphate (R01863, EC 2.4.2.1). Catalysed by purine-nucleoside phosphorylase: punA (DSM104440_02101); purine-nucleoside/S-methyl-5'-thioadenosine phosphorylase / adenosine deaminase: yfiH.
Step 6: Hypoxanthine <=> Xanthine. Hypoxanthine + NAD+ + H2O <=> Xanthine + NADH + H+ (R01768, EC 1.17.1.4). Catalysed by xanthine dehydrogenase small subunit: DSM104440_02089; xanthine dehydrogenase large subunit: mop (DSM104440_02090).
Step 7: Xanthine <=> Urate. Xanthine + NAD+ + H2O <=> Urate + NADH + H+ (R02103, EC 1.17.1.4). Catalysed by xanthine dehydrogenase small subunit: DSM104440_02089; xanthine dehydrogenase large subunit: mop.

Reaction sequence 21:
Step 1: Ammonia <=> L-Glutamine. ATP + L-Glutamate + Ammonia <=> ADP + Orthophosphate + L-Glutamine (R00253, EC 6.3.1.2). Catalysed by glutamine synthetase: ipuC (DSM104440_01150).
Step 2: L-Glutamine <=> Carbamoyl phosphate. 2 ATP + L-Glutamine + HCO3- + H2O <=> 2 ADP + Orthophosphate + L-Glutamate + Carbamoyl phosphate (R00575, EC 6.3.5.5). Catalysed by carbamoyl-phosphate synthase large subunit: carB (DSM104440_02932); carbamoyl-phosphate synthase small subunit: carA_2 (DSM104440_02933).
Step 3: Carbamoyl phosphate <=> L-Citrulline. Carbamoyl phosphate + L-Ornithine <=> Orthophosphate + L-Citrulline (R01398, EC 2.1.3.3). Catalysed by ornithine carbamoyltransferase: argF (DSM104440_03240).

This pathway is Metabolic pathways - Usitatibacter palustris.
KEGG pathway upl01100
